beta-Alanine metabolism in Levilactobacillus brevis
Subsystem of Lactobacillus brevis TMW 1.465 (Tjmoutinho/Lactobacillus), a genome-scale metabolic model of Levilactobacillus brevis. It holds 3 reactions and 4 genes.
The model file names no subsystems; reactions are grouped by the subsystem or pathway that their identifiers have in BiGG, VMH, KEGG or MetaCyc, so a group may be only a fragment of its pathway.

1. N-Acetyl-beta-alanine amidohydrolase (rxn00658_c), EC 3.5.1.21
   H2O + N-Acetyl-beta-alanine ⇌ Acetate + beta-Alanine  (cytosol)
   Genes: 1580__SBML_DOT5SBML_DOT__peg_._2321

2. 3-aminopropanal:NAD+ oxidoreductase (rxn00653_c), EC 1.2.1.-, 1.2.1.19, 1.2.1.3
   NADH + 2 H+ + beta-Alanine ⇌ H2O + NAD + 3-Aminopropanal  (cytosol)
   Genes: 1580__SBML_DOT5SBML_DOT__peg_._1926

3. L-aspartate 1-carboxy-lyase (beta-alanine-forming) (rxn00346_c), EC 4.1.1.11, 4.1.1.15
   L-Aspartate + H+ → CO2 + beta-Alanine  (cytosol)
   Genes: 1580__SBML_DOT5SBML_DOT__peg_._229 or 1580__SBML_DOT5SBML_DOT__peg_._652